chorismate biosynthesis from 3-dehydroquinate in an organism or community that the file does not name
Subsystem of LPlantarum (Anna-cell/mimeco), a genome-scale metabolic model of an organism or community that the file does not name. It holds 6 reactions and 6 genes.

1. ATP:shikimate 3-phosphotransferase, EC 2.7.1.71
   ATP + Shikimate -> H+ + ADP + 3-phosphoshikimate  (cytosol)

2. Phosphoenolpyruvate:3-phosphoshikimate 5-O-(1-carboxyvinyl)-transferase, EC 2.5.1.19
   Phosphoenolpyruvate + 3-phosphoshikimate <-> Phosphate + 5-O--1-Carboxyvinyl-3-phosphoshikimate  (cytosol)
   Genes: WP_013355606.1

3. 5-O-(1-Carboxyvinyl)-3-phosphoshikimate phosphate-lyase (chorismate-forming), EC 4.2.3.5, 4.6.1.4
   5-O--1-Carboxyvinyl-3-phosphoshikimate -> Phosphate + Chorismate  (cytosol)
   Genes: WP_013355607.1

4. Shikimate:NADP+ 3-oxidoreductase, EC 1.1.1.282
   NADP + Shikimate <-> H+ + NADPH + 3-Dehydroshikimate  (cytosol)
   Genes: WP_022638268.1 or WP_022638270.1 or WP_022638271.1

5. Shikimate:NADP+ 5-oxidoreductase, EC 1.1.1.25
   NADP + Shikimate <-> H+ + NADPH + 5-Dehydroshikimate  (cytosol)
   Genes: WP_022638268.1

6. 3-Dehydroquinate hydro-lyase, EC 4.2.1.10
   5-Dehydroquinate -> H2O + 3-Dehydroshikimate  (cytosol)
   Genes: WP_003643072.1